Transport, Inner Membrane in an organism or community that the file does not name
Subsystem of SRR9206127.asm1 (Gibbons-Lab/2021_microbiome_course_data), a genome-scale metabolic model of an organism or community that the file does not name. It holds 159 reactions and 48 genes.
The model file names no subsystems; reactions are grouped by the subsystem or pathway that their identifiers have in BiGG, VMH, KEGG or MetaCyc, so a group may be only a fragment of its pathway.

1. 1,2 diacylglycerol transport via flipping (periplasm to cytoplasm, n-C14:0) (12DGR140tipp)
   1,2-Diacyl-sn-glycerol (ditetradecanoyl, n-C14:0) [periplasm] => 1,2-Diacyl-sn-glycerol (ditetradecanoyl, n-C14:0) [cytosol]

2. 1,2 diacylglycerol transport via flipping (periplasm to cytoplasm, n-C16:0) (12DGR160tipp)
   1,2-Diacyl-sn-glycerol (dihexadecanoyl, n-C16:0) [periplasm] => 1,2-Diacyl-sn-glycerol (dihexadecanoyl, n-C16:0) [cytosol]

3. 1,2 diacylglycerol transport via flipping (periplasm to cytoplasm, n-C18:0) (12DGR180tipp)
   1,2-Diacyl-sn-glycerol (dioctadecanoyl, n-C18:0) [periplasm] => 1,2-Diacyl-sn-glycerol (dioctadecanoyl, n-C18:0) [cytosol]

4. 1,2 diacylglycerol transport via flipping (periplasm to cytoplasm, n-C18:1) (12DGR181tipp)
   1,2-Diacyl-sn-glycerol (dioctadec-11-enoyl, n-C18:1) [periplasm] => 1,2-Diacyl-sn-glycerol (dioctadec-11-enoyl, n-C18:1) [cytosol]

5. 1,4-alpha-D-glucan transport via ABC system (periplasm) (14GLUCANabcpp)
   1,4-alpha-D-glucan [periplasm] + ATP [cytosol] + H2O [cytosol] => 1,4-alpha-D-glucan [cytosol] + ADP [cytosol] + H+ [cytosol] + Phosphate [cytosol]

6. 2-Acyl-sn-glycero-3-phosphatidate (n-C14:1) transporter via facilitated diffusion (periplasm) (2AGPA141tipp)
   2-tetradec-7-enoyl-sn-glycerol 3-phosphate [periplasm] => 2-tetradec-7-enoyl-sn-glycerol 3-phosphate [cytosol]

7. 2-Acyl-sn-glycero-3-phosphoethanolamine (n-C12:0) transporter via facilitated diffusion (periplasm) (2AGPE120tipp)
   2-Acyl-sn-glycero-3-phosphoethanolamine (n-C12:0) [periplasm] => 2-Acyl-sn-glycero-3-phosphoethanolamine (n-C12:0) [cytosol]

8. 2-Acyl-sn-glycero-3-phosphoethanolamine (n-C14:0) transporter via facilitated diffusion (periplasm) (2AGPE140tipp)
   2-Acyl-sn-glycero-3-phosphoethanolamine (n-C14:0) [periplasm] => 2-Acyl-sn-glycero-3-phosphoethanolamine (n-C14:0) [cytosol]

9. 2-Acyl-sn-glycero-3-phosphoethanolamine (n-C14:1) transporter via facilitated diffusion (periplasm) (2AGPE141tipp)
   2-Acyl-sn-glycero-3-phosphoethanolamine (n-C14:1) [periplasm] => 2-Acyl-sn-glycero-3-phosphoethanolamine (n-C14:1) [cytosol]

10. 2-Acyl-sn-glycero-3-phosphoethanolamine (n-C16:0) transporter via facilitated diffusion (periplasm) (2AGPE160tipp)
   2-Acyl-sn-glycero-3-phosphoethanolamine (n-C16:0) [periplasm] => 2-Acyl-sn-glycero-3-phosphoethanolamine (n-C16:0) [cytosol]
   Genes: k141_23_34

11. 2-Acyl-sn-glycero-3-phosphoethanolamine (n-C16:1) transporter via facilitated diffusion (periplasm) (2AGPE161tipp)
   2-Acyl-sn-glycero-3-phosphoethanolamine (n-C16:1) [periplasm] => 2-Acyl-sn-glycero-3-phosphoethanolamine (n-C16:1) [cytosol]
   Genes: k141_23_34

12. 2-Acyl-sn-glycero-3-phosphoethanolamine (n-C18:0) transporter via facilitated diffusion (periplasm) (2AGPE180tipp)
   2-Acyl-sn-glycero-3-phosphoethanolamine (n-C18:0) [periplasm] => 2-Acyl-sn-glycero-3-phosphoethanolamine (n-C18:0) [cytosol]
   Genes: k141_23_34

13. 2-Acyl-sn-glycero-3-phosphoethanolamine (n-C18:1) transporter via facilitated diffusion (periplasm) (2AGPE181tipp)
   2-Acyl-sn-glycero-3-phosphoethanolamine (n-C18:1) [periplasm] => 2-Acyl-sn-glycero-3-phosphoethanolamine (n-C18:1) [cytosol]
   Genes: k141_23_34

14. 2-Acyl-sn-glycero-3-phosphoglycerol (n-C12:0) transporter via facilitated diffusion (periplasm) (2AGPG120tipp)
   2-Acyl-sn-glycero-3-phosphoglycerol (n-C12:0) [periplasm] => 2-Acyl-sn-glycero-3-phosphoglycerol (n-C12:0) [cytosol]

15. 2-Acyl-sn-glycero-3-phosphoglycerol (n-C14:1) transporter via facilitated diffusion (periplasm) (2AGPG141tipp)
   2-Acyl-sn-glycero-3-phosphoglycerol (n-C14:1) [periplasm] => 2-Acyl-sn-glycero-3-phosphoglycerol (n-C14:1) [cytosol]

16. 2-Acyl-sn-glycero-3-phosphoglycerol (n-C16:0) transporter via facilitated diffusion (periplasm) (2AGPG160tipp)
   2-Acyl-sn-glycero-3-phosphoglycerol (n-C16:0) [periplasm] => 2-Acyl-sn-glycero-3-phosphoglycerol (n-C16:0) [cytosol]
   Genes: k141_23_34

17. 2-Acyl-sn-glycero-3-phosphoglycerol (n-C16:1) transporter via facilitated diffusion (periplasm) (2AGPG161tipp)
   2-Acyl-sn-glycero-3-phosphoglycerol (n-C16:1) [periplasm] => 2-Acyl-sn-glycero-3-phosphoglycerol (n-C16:1) [cytosol]
   Genes: k141_23_34

18. 2-Acyl-sn-glycero-3-phosphoglycerol (n-C18:0) transporter via facilitated diffusion (periplasm) (2AGPG180tipp)
   2-Acyl-sn-glycero-3-phosphoglycerol (n-C18:0) [periplasm] => 2-Acyl-sn-glycero-3-phosphoglycerol (n-C18:0) [cytosol]
   Genes: k141_23_34

19. 2-Acyl-sn-glycero-3-phosphoglycerol (n-C18:1) transporter via facilitated diffusion (periplasm) (2AGPG181tipp)
   2-Acyl-sn-glycero-3-phosphoglycerol (n-C18:1) [periplasm] => 2-Acyl-sn-glycero-3-phosphoglycerol (n-C18:1) [cytosol]
   Genes: k141_23_34

20. D Glycerate 2 phosphate phosphate antiporter periplasm (2PGt6pp)
   D-Glycerate 2-phosphate [periplasm] + Phosphate [cytosol] => D-Glycerate 2-phosphate [cytosol] + Phosphate [periplasm]
   Genes: k141_60_118

21. 3 Phospho D glycerate phosphate antiporter periplasm (3PGt6pp)
   3-Phospho-D-glycerate [periplasm] + Phosphate [cytosol] => 3-Phospho-D-glycerate [cytosol] + Phosphate [periplasm]
   Genes: k141_60_118

22. Adenosine transport in via proton symport (periplasm) (ADNt2pp)
   Adenosine [periplasm] + H+ [periplasm] => Adenosine [cytosol] + H+ [cytosol]
   Genes: k141_67_31

23. D-alanyl-D-alanine (DalaDala) transport via ABC system (periplasm) (ALAALAabcpp)
   D-Alanyl-D-alanine [periplasm] + ATP [cytosol] + H2O [cytosol] => ADP [cytosol] + D-Alanyl-D-alanine [cytosol] + H+ [cytosol] + Phosphate [cytosol]
   Genes: k141_32_28

24. L-alanine transport via ABC system (periplasm) (ALAabcpp)
   L-Alanine [periplasm] + ATP [cytosol] + H2O [cytosol] => ADP [cytosol] + L-Alanine [cytosol] + H+ [cytosol] + Phosphate [cytosol]
   Genes: k141_7_19 or (k141_38_180 and k141_7_19)

25. L-alanine transport in via sodium symport (periplasm) (ALAt4pp)
   L-Alanine [periplasm] + Sodium [periplasm] => L-Alanine [cytosol] + Sodium [cytosol]
   Genes: k141_63_233

26. Ampicilin transport  periplasm (APCtpp)
   Ampicillin [periplasm] => Ampicillin [cytosol]

27. L-aspartate transport via ABC system (periplasm) (ASPabcpp), EC 3.6.3.21
   L-Aspartate [periplasm] + ATP [cytosol] + H2O [cytosol] => ADP [cytosol] + L-Aspartate [cytosol] + H+ [cytosol] + Phosphate [cytosol]
   Genes: k141_49_34 or k141_56_161

28. L-aspartate uptake via facillitated diffusion (ASPtpp)
   L-Aspartate [periplasm] <=> L-Aspartate [cytosol]
   Genes: k141_5_6

29. Calcium transport via ABC system (periplasm) (CA2abcpp), EC 3.6.3.8
   ATP [cytosol] + Calcium [periplasm] + H2O [cytosol] => ADP [cytosol] + Calcium [cytosol] + H+ [cytosol] + Phosphate [cytosol]
   Genes: k141_1_181

30. Cadmium (Cd+2) transport out via proton antiport (periplasm) (CD2t4pp)
   Cadmium [cytosol] + H+ [periplasm] + Potassium [periplasm] => Cadmium [periplasm] + H+ [cytosol] + Potassium [cytosol]
   Genes: k141_12_28 or k141_63_71 or (k141_12_28 and k141_64_46) or (k141_63_71 and k141_64_46)

31. L-Cysteinylglycine (Cys-Gly) transport via ABC system (periplasm) (CGLYabcpp)
   ATP [cytosol] + Cys Gly [periplasm] + H2O [cytosol] => ADP [cytosol] + Cys Gly [cytosol] + H+ [cytosol] + Phosphate [cytosol]
   Genes: k141_32_28

32. Choline transport via ABC system (periplasm) (CHLabcpp)
   ATP [cytosol] + Choline [periplasm] + H2O [cytosol] => ADP [cytosol] + Choline [cytosol] + H+ [cytosol] + Phosphate [cytosol]
   Genes: k141_42_77 or k141_49_34

33. Chloramphenicol transport via diffusion  periplasm to cytosol (CMt2ppi)
   Chloramphenicol [periplasm] => Chloramphenicol [cytosol]

34. CO2 transporter via diffusion (periplasm) (CO2tpp)
   CO2 [periplasm] <=> CO2 [cytosol]
   Genes: none (spontaneous)

35. Cobalt transport out via proton antiporter (periplasm) (COBALTt4pp)
   Co2+ [cytosol] + H+ [periplasm] + Potassium [periplasm] => Co2+ [periplasm] + H+ [cytosol] + Potassium [cytosol]
   Genes: k141_12_28 or k141_63_71 or (k141_12_28 and k141_64_46) or (k141_63_71 and k141_64_46)

36. Copper transport via ABC system (periplasm) (CUabcpp), EC 3.6.3.4
   ATP [cytosol] + Copper [periplasm] + H2O [cytosol] => ADP [cytosol] + Copper [cytosol] + H+ [cytosol] + Phosphate [cytosol]
   Genes: k141_63_93 or (k141_38_143 and k141_38_203)

37. Cytidine transport in via proton symport (periplasm) (CYTDt2pp)
   Cytidine [periplasm] + H+ [periplasm] => Cytidine [cytosol] + H+ [cytosol]
   Genes: k141_67_31

38. Deoxyadenosine transport in via proton symport (periplasm) (DADNt2pp)
   Deoxyadenosine [periplasm] + H+ [periplasm] => Deoxyadenosine [cytosol] + H+ [cytosol]
   Genes: k141_67_31

39. D-alanine transport via ABC peptide transporter (DALAabcpp)
   D-Alanine [periplasm] + ATP [cytosol] + H2O [cytosol] => ADP [cytosol] + D-Alanine [cytosol] + H+ [cytosol] + Phosphate [cytosol]
   Genes: k141_60_110 and k141_7_19

40. Deoxycytidine transport in via proton symport (periplasm) (DCYTt2pp)
   Deoxycytidine [periplasm] + H+ [periplasm] => Deoxycytidine [cytosol] + H+ [cytosol]
   Genes: k141_67_31

41. Deoxyguanosine transport in via proton symport (periplasm) (DGSNt2pp)
   Deoxyguanosine [periplasm] + H+ [periplasm] => Deoxyguanosine [cytosol] + H+ [cytosol]
   Genes: k141_67_31

42. Deoxyinosine transport in via proton symport (periplasm) (DINSt2pp)
   Deoxyinosine [periplasm] + H+ [periplasm] => Deoxyinosine [cytosol] + H+ [cytosol]
   Genes: k141_67_31

43. Deoxyuridine transport in via proton symport (periplasm) (DURIt2pp)
   Deoxyuridine [periplasm] + H+ [periplasm] => Deoxyuridine [cytosol] + H+ [cytosol]
   Genes: k141_67_31

44. Fructose-6-phosphate transport via phosphate antiport (periplasm) (F6Pt6_2pp)
   D-Fructose 6-phosphate [periplasm] + 2 Phosphate [cytosol] => D-Fructose 6-phosphate [cytosol] + 2 Phosphate [periplasm]
   Genes: k141_60_118

45. Fatty-acid--CoA ligase (pentanoate / valerate transport via vectoral Co-A coupling) (FACOAL50t2pp)
   ATP [cytosol] + CoA [cytosol] + H+ [periplasm] + Pentanoate [periplasm] => AMP [cytosol] + H+ [cytosol] + Diphosphate [cytosol] + Pentanoyl-CoA [cytosol]
   Genes: k141_1_140 or k141_38_73

46. Formaldehyde transport via diffusion (periplasm) (FALDtpp)
   Formaldehyde [periplasm] <=> Formaldehyde [cytosol]
   Genes: none (spontaneous)

47. Iron (III) transport via ABC system (GTP) (periplasm) (FE3Gabcpp)
   Iron (Fe3+) [periplasm] + GTP [cytosol] + H2O [cytosol] => Iron (Fe3+) [cytosol] + GDP [cytosol] + H+ [cytosol] + Phosphate [cytosol]
   Genes: k141_49_44

48. Enterochelin transport2 via ABC system periplasm (FEENTER2tpp)
   ATP [cytosol] + Enterochelin [cytosol] + H2O [cytosol] => ADP [cytosol] + Enterochelin [periplasm] + H+ [cytosol] + Phosphate [cytosol]
   Genes: k141_60_35

49. Fumarate transport via diffusion in (periplasm) (FUMt1pp)
   Fumarate [periplasm] <=> Fumarate [cytosol]
   Genes: k141_5_6

50. Glucose-6-phosphate transport via phosphate antiport (periplasm) (G6Pt6_2pp)
   D-Glucose 6-phosphate [periplasm] + 2 Phosphate [cytosol] => D-Glucose 6-phosphate [cytosol] + 2 Phosphate [periplasm]
   Genes: k141_60_118

51. D-galactose transport in via proton symport (periplasm) (GALt2pp)
   D-Galactose [periplasm] + H+ [periplasm] => D-Galactose [cytosol] + H+ [cytosol]
   Genes: k141_63_205

52. D-Glucosamine 6-phosphate transport via phosphate antiport (periplasm) (GAM6Pt6_2pp)
   D-Glucosamine 6-phosphate [periplasm] + 2 Phosphate [cytosol] => D-Glucosamine 6-phosphate [cytosol] + 2 Phosphate [periplasm]
   Genes: k141_60_118

53. D-glucuronate transport via proton symport, reversible (periplasm) (GLCURt2rpp)
   D-Glucuronate [periplasm] + H+ [periplasm] => D-Glucuronate [cytosol] + H+ [cytosol]
   Genes: k141_23_16

54. D-glucose transport in via proton symport (periplasm) (GLCt2pp)
   D-Glucose [periplasm] + H+ [periplasm] => D-Glucose [cytosol] + H+ [cytosol]
   Genes: k141_63_205

55. L-glutamine transport via ABC system (periplasm) (GLNabcpp), EC 3.6.3.21
   ATP [cytosol] + L-Glutamine [periplasm] + H2O [cytosol] => ADP [cytosol] + L-Glutamine [cytosol] + H+ [cytosol] + Phosphate [cytosol]
   Genes: k141_49_34 or k141_56_161

56. L-glutamate transport via ABC system (periplasm) (GLUabcpp), EC 3.6.3.21
   ATP [cytosol] + L-Glutamate [periplasm] + H2O [cytosol] => ADP [cytosol] + L-Glutamate [cytosol] + H+ [cytosol] + Phosphate [cytosol]
   Genes: k141_49_34 or k141_56_161

57. Glycerol-3-phosphate : phosphate antiporter (periplasm) (GLYC3Pt6pp)
   Glycerol 3-phosphate [periplasm] + Phosphate [cytosol] => Glycerol 3-phosphate [cytosol] + Phosphate [periplasm]
   Genes: k141_60_118

58. Glycerol transport via channel (periplasm) (GLYCtpp)
   Glycerol [cytosol] <=> Glycerol [periplasm]
   Genes: none (spontaneous)

59. Guanosine transport in via proton symport (periplasm) (GSNt2pp)
   Guanosine [periplasm] + H+ [periplasm] => Guanosine [cytosol] + H+ [cytosol]
   Genes: k141_67_31

60. Glutathione export via ABC system (cytoplasm to periplasm) (GTHRDabc2pp)
   ATP [cytosol] + Reduced glutathione [cytosol] + H2O [cytosol] => ADP [cytosol] + Reduced glutathione [periplasm] + H+ [cytosol] + Phosphate [cytosol]
   Genes: k141_60_35

61. H2O transport via diffusion (periplasm) (H2Otpp)
   H2O [periplasm] <=> H2O [cytosol]
   Genes: none (spontaneous)

62. Hydrogen transport diffusion (periplasm) (H2tpp)
   Hydrogen [periplasm] <=> Hydrogen [cytosol]
   Genes: none (spontaneous)

63. Mercury  Hg2  transport via diffusion  periplasm to cytoplasm (HG2tppi)
   Mercury charged 2 [periplasm] => Mercury charged 2 [cytosol]

64. H+/K+ gastric/non-gastric P-ATPase and ABC ATPase (periplasm) (HKtpp), EC 3.6.3.10, 3.6.3.12
   ATP [cytosol] + H2O [cytosol] + Potassium [periplasm] => ADP [cytosol] + H+ [periplasm] + Potassium [cytosol] + Phosphate [cytosol]
   Genes: k141_63_197 and k141_63_198 and k141_63_199

65. L-isoleucine transport via ABC system (periplasm) (ILEabcpp)
   ATP [cytosol] + H2O [cytosol] + L-Isoleucine [periplasm] => ADP [cytosol] + H+ [cytosol] + L-Isoleucine [cytosol] + Phosphate [cytosol]
   Genes: k141_38_180 or k141_56_161 or k141_7_19 or (k141_38_180 and k141_7_19) or (k141_60_110 and k141_7_19)

66. Indole transport via proton symport, irreversible (periplasm) (INDOLEt2pp)
   H+ [periplasm] + Indole [periplasm] => H+ [cytosol] + Indole [cytosol]
   Genes: k141_38_120 or k141_49_47 or (k141_38_120 and k141_63_71) or (k141_49_47 and k141_63_71)

67. Inosine transport in via proton symport (periplasm) (INSt2pp)
   H+ [periplasm] + Inosine [periplasm] => H+ [cytosol] + Inosine [cytosol]
   Genes: k141_67_31

68. Lactose transport via proton aniport (periplasm) (LCTSt3ipp)
   H+ [periplasm] + Lactose [cytosol] => H+ [cytosol] + Lactose [periplasm]
   Genes: k141_56_169

69. L-leucine transport via ABC system (periplasm) (LEUabcpp)
   ATP [cytosol] + H2O [cytosol] + L-Leucine [periplasm] => ADP [cytosol] + H+ [cytosol] + L-Leucine [cytosol] + Phosphate [cytosol]
   Genes: k141_38_180 or k141_56_161 or k141_7_19 or (k141_38_180 and k141_7_19) or (k141_60_110 and k141_7_19)

70. L-lysine transport via ABC system (periplasm) (LYSabcpp), EC 3.6.3.21
   ATP [cytosol] + H2O [cytosol] + L-Lysine [periplasm] => ADP [cytosol] + H+ [cytosol] + L-Lysine [cytosol] + Phosphate [cytosol]
   Genes: k141_56_161

71. L-Lyxose transport via proton symport (periplasm) (LYXt2pp)
   H+ [periplasm] + L-Lyxose [periplasm] => H+ [cytosol] + L-Lyxose [cytosol]
   Genes: k141_64_279

72. Mannose-6-phosphate transport via phosphate antiport (periplasm) (MAN6Pt6_2pp)
   D-Mannose 6-phosphate [periplasm] + 2 Phosphate [cytosol] => D-Mannose 6-phosphate [cytosol] + 2 Phosphate [periplasm]
   Genes: k141_60_118

73. Methanol reversible transport via diffusion (periplasm) (MEOHtrpp)
   Methanol [periplasm] <=> Methanol [cytosol]
   Genes: none (spontaneous)

74. L-methionine transport via ABC system (periplasm) (METabcpp)
   ATP [cytosol] + H2O [cytosol] + L-Methionine [periplasm] => ADP [cytosol] + H+ [cytosol] + L-Methionine [cytosol] + Phosphate [cytosol]
   Genes: k141_42_8 or k141_56_161 or k141_59_202

75. Magnesium transport in via proton symport (periplasm) (MGt2pp)
   H+ [periplasm] + Magnesium [periplasm] => H+ [cytosol] + Magnesium [cytosol]
   Genes: k141_42_34

76. Manganese (Mn+2) transport in via proton symport (periplasm) (MNt2pp)
   H+ [periplasm] + Manganese [periplasm] => H+ [cytosol] + Manganese [cytosol]
   Genes: k141_37_2 or k141_38_203

77. Passive diffusion (M_XYLtpp)
   M-Xylene [periplasm] <=> M-Xylene [cytosol]

78. Ammonia transport out via proton antiport (NH4t3pp)
   H+ [periplasm] + Ammonium [cytosol] => H+ [cytosol] + Ammonium [periplasm]
   Genes: k141_35_14

79. Nickel transport out via antiport (periplasm) (NI2t4pp)
   H+ [periplasm] + Potassium [periplasm] + Nickel [cytosol] => H+ [cytosol] + Potassium [cytosol] + Nickel [periplasm]
   Genes: k141_12_28 or k141_63_71 or (k141_12_28 and k141_64_46) or (k141_63_71 and k141_64_46)

80. Phosphatidate transport via ABC system (n-C12:0, periplasm) (PA120abcpp)
   ATP [cytosol] + H2O [cytosol] + 1,2-didodecanoyl-sn-glycerol 3-phosphate [cytosol] => ADP [cytosol] + H+ [cytosol] + 1,2-didodecanoyl-sn-glycerol 3-phosphate [periplasm] + Phosphate [cytosol]
   Genes: k141_60_35

81. Phosphatidate transport via ABC system (n-C14:0, periplasm) (PA140abcpp)
   ATP [cytosol] + H2O [cytosol] + 1,2-ditetradecanoyl-sn-glycerol 3-phosphate [cytosol] => ADP [cytosol] + H+ [cytosol] + 1,2-ditetradecanoyl-sn-glycerol 3-phosphate [periplasm] + Phosphate [cytosol]
   Genes: k141_60_35

82. Phosphatidate transport via ABC system (n-C14:1, periplasm) (PA141abcpp)
   ATP [cytosol] + H2O [cytosol] + 1,2-ditetradec-7-enoyl-sn-glycerol 3-phosphate [cytosol] => ADP [cytosol] + H+ [cytosol] + 1,2-ditetradec-7-enoyl-sn-glycerol 3-phosphate [periplasm] + Phosphate [cytosol]
   Genes: k141_60_35

83. Phosphatidate transport via ABC system (n-C16:0, periplasm) (PA160abcpp)
   ATP [cytosol] + H2O [cytosol] + 1,2-dihexadecanoyl-sn-glycerol 3-phosphate [cytosol] => ADP [cytosol] + H+ [cytosol] + 1,2-dihexadecanoyl-sn-glycerol 3-phosphate [periplasm] + Phosphate [cytosol]
   Genes: k141_60_35

84. Phosphatidate transport via ABC system (n-C16:1, periplasm) (PA161abcpp)
   ATP [cytosol] + H2O [cytosol] + 1,2-dihexadec-9-enoyl-sn-glycerol 3-phosphate [cytosol] => ADP [cytosol] + H+ [cytosol] + 1,2-dihexadec-9-enoyl-sn-glycerol 3-phosphate [periplasm] + Phosphate [cytosol]
   Genes: k141_60_35

85. Phosphatidate transport via ABC system (n-C18:0, periplasm) (PA180abcpp)
   ATP [cytosol] + H2O [cytosol] + 1,2-dioctadecanoyl-sn-glycerol 3-phosphate [cytosol] => ADP [cytosol] + H+ [cytosol] + 1,2-dioctadecanoyl-sn-glycerol 3-phosphate [periplasm] + Phosphate [cytosol]
   Genes: k141_60_35

86. Phosphatidate transport via ABC system (n-C18:1, periplasm) (PA181abcpp)
   ATP [cytosol] + H2O [cytosol] + 1,2-dioctadec-11-enoyl-sn-glycerol 3-phosphate [cytosol] => ADP [cytosol] + H+ [cytosol] + 1,2-dioctadec-11-enoyl-sn-glycerol 3-phosphate [periplasm] + Phosphate [cytosol]
   Genes: k141_60_35

87. Phosphatidylethanolamine transport via ABC system (n-C12:0, periplasm) (PE120abcpp)
   ATP [cytosol] + H2O [cytosol] + Phosphatidylethanolamine (didodecanoyl, n-C12:0) [cytosol] => ADP [cytosol] + H+ [cytosol] + Phosphatidylethanolamine (didodecanoyl, n-C12:0) [periplasm] + Phosphate [cytosol]
   Genes: k141_60_35

88. Phosphatidylethanolamine transport via ABC system (n-C14:0, periplasm) (PE140abcpp)
   ATP [cytosol] + H2O [cytosol] + Phosphatidylethanolamine (ditetradecanoyl, n-C14:0) [cytosol] => ADP [cytosol] + H+ [cytosol] + Phosphatidylethanolamine (ditetradecanoyl, n-C14:0) [periplasm] + Phosphate [cytosol]
   Genes: k141_60_35

89. Phosphatidylethanolamine transport via ABC system (n-C14:1, periplasm) (PE141abcpp)
   ATP [cytosol] + H2O [cytosol] + Phosphatidylethanolamine (ditetradec-7-enoyl, n-C14:1) [cytosol] => ADP [cytosol] + H+ [cytosol] + Phosphatidylethanolamine (ditetradec-7-enoyl, n-C14:1) [periplasm] + Phosphate [cytosol]
   Genes: k141_60_35

90. Phosphatidylethanolamine transport via ABC system (n-C16:0, periplasm) (PE160abcpp)
   ATP [cytosol] + H2O [cytosol] + Phosphatidylethanolamine (dihexadecanoyl, n-C16:0) [cytosol] => ADP [cytosol] + H+ [cytosol] + Phosphatidylethanolamine (dihexadecanoyl, n-C16:0) [periplasm] + Phosphate [cytosol]
   Genes: k141_60_35

91. Phosphatidylethanolamine transport via ABC system (n-C16:1, periplasm) (PE161abcpp)
   ATP [cytosol] + H2O [cytosol] + Phosphatidylethanolamine (dihexadec-9enoyl, n-C16:1) [cytosol] => ADP [cytosol] + H+ [cytosol] + Phosphatidylethanolamine (dihexadec-9enoyl, n-C16:1) [periplasm] + Phosphate [cytosol]
   Genes: k141_60_35

92. Phosphatidylethanolamine transport via ABC system (n-C18:0, periplasm) (PE180abcpp)
   ATP [cytosol] + H2O [cytosol] + Phosphatidylethanolamine (dioctadecanoyl, n-C18:0) [cytosol] => ADP [cytosol] + H+ [cytosol] + Phosphatidylethanolamine (dioctadecanoyl, n-C18:0) [periplasm] + Phosphate [cytosol]
   Genes: k141_60_35

93. Phosphatidylethanolamine transport via ABC system (n-C18:1, periplasm) (PE181abcpp)
   ATP [cytosol] + H2O [cytosol] + Phosphatidylethanolamine (dioctadec-11-enoyl, n-C18:1) [cytosol] => ADP [cytosol] + H+ [cytosol] + Phosphatidylethanolamine (dioctadec-11-enoyl, n-C18:1) [periplasm] + Phosphate [cytosol]
   Genes: k141_60_35

94. Phosphoenolpyruvate phosphate antiporter periplasm (PEPt6pp)
   Phosphoenolpyruvate [periplasm] + Phosphate [cytosol] => Phosphoenolpyruvate [cytosol] + Phosphate [periplasm]
   Genes: k141_60_118

95. N-Acetyl-D-glucosamine transport via PEP:Pyr PTS  (periplasm) (ACGAptspp)
   N-Acetyl-D-glucosamine [periplasm] + Phosphoenolpyruvate [cytosol] => N-Acetyl-D-glucosamine 6-phosphate [cytosol] + Pyruvate [cytosol]
   Genes: k141_49_61 or (k141_49_61 and k141_49_62)

96. N-acetylmuramate transport via PEP:Pyr PTS (periplasm) (ACMUMptspp)
   N-Acetylmuramate [periplasm] + Phosphoenolpyruvate [cytosol] => N-acetylmuramate 6-phosphate [cytosol] + Pyruvate [cytosol]
   Genes: k141_49_61 and k141_49_62

97. Cellobiose transport via PEPPyr PTS (CELBpts)
   Cellobiose [extracellular space] + Phosphoenolpyruvate [cytosol] => 6-Phospho-beta-D-glucosyl-(1,4)-D-glucose [cytosol] + Pyruvate [cytosol]
   Genes: k141_49_62 or (k141_49_61 and k141_49_62)

98. Fructose transport via PEP:Pyr PTS (f6p generating) (periplasm) (FRUpts2pp)
   D-Fructose [periplasm] + Phosphoenolpyruvate [cytosol] => D-Fructose 6-phosphate [cytosol] + Pyruvate [cytosol]
   Genes: k141_49_61 or (k141_49_61 and k141_49_62)

99. D-fructose transport via PEP:Pyr PTS (periplasm) (FRUptspp)
   D-Fructose [periplasm] + Phosphoenolpyruvate [cytosol] => D-Fructose 1-phosphate [cytosol] + Pyruvate [cytosol]
   Genes: k141_49_62 or (k141_49_60 and k141_49_61) or (k141_49_60 and k141_49_61 and k141_49_62)

100. D-glucose transport via PEP:Pyr PTS (periplasm) (GLCptspp)
   D-Glucose [periplasm] + Phosphoenolpyruvate [cytosol] => D-Glucose 6-phosphate [cytosol] + Pyruvate [cytosol]
   Genes: k141_49_61 or (k141_49_61 and k141_49_62)

101. Mannitol transport via PEP:Pyr PTS (periplasm) (MNLptspp)
   D-Mannitol [periplasm] + Phosphoenolpyruvate [cytosol] => D-Mannitol 1-phosphate [cytosol] + Pyruvate [cytosol]
   Genes: (k141_49_60 and k141_49_61) or (k141_49_61 and k141_49_62) or (k141_49_60 and k141_49_61 and k141_49_62)

102. Phosphatidylglycerol transport via ABC system (n-C12:0, periplasm) (PG120abcpp)
   ATP [cytosol] + H2O [cytosol] + Phosphatidylglycerol (didodecanoyl, n-C12:0) [cytosol] => ADP [cytosol] + H+ [cytosol] + Phosphatidylglycerol (didodecanoyl, n-C12:0) [periplasm] + Phosphate [cytosol]
   Genes: k141_60_35

103. Phosphatidylglycerol transport via ABC system (n-C14:0, periplasm) (PG140abcpp)
   ATP [cytosol] + H2O [cytosol] + Phosphatidylglycerol (ditetradecanoyl, n-C14:0) [cytosol] => ADP [cytosol] + H+ [cytosol] + Phosphatidylglycerol (ditetradecanoyl, n-C14:0) [periplasm] + Phosphate [cytosol]
   Genes: k141_60_35

104. Phosphatidylglycerol transport via ABC system (n-C14:1, periplasm) (PG141abcpp)
   ATP [cytosol] + H2O [cytosol] + Phosphatidylglycerol (ditetradec-7-enoyl, n-C14:1) [cytosol] => ADP [cytosol] + H+ [cytosol] + Phosphatidylglycerol (ditetradec-7-enoyl, n-C14:1) [periplasm] + Phosphate [cytosol]
   Genes: k141_60_35

105. Phosphatidylglycerol transport via ABC system (n-C16:0, periplasm) (PG160abcpp)
   ATP [cytosol] + H2O [cytosol] + Phosphatidylglycerol (dihexadecanoyl, n-C16:0) [cytosol] => ADP [cytosol] + H+ [cytosol] + Phosphatidylglycerol (dihexadecanoyl, n-C16:0) [periplasm] + Phosphate [cytosol]
   Genes: k141_60_35

106. Phosphatidylglycerol transport via ABC system (n-C16:1, periplasm) (PG161abcpp)
   ATP [cytosol] + H2O [cytosol] + Phosphatidylglycerol (dihexadec-9-enoyl, n-C16:1) [cytosol] => ADP [cytosol] + H+ [cytosol] + Phosphatidylglycerol (dihexadec-9-enoyl, n-C16:1) [periplasm] + Phosphate [cytosol]
   Genes: k141_60_35

107. Phosphatidylglycerol transport via ABC system (n-C18:0, periplasm) (PG180abcpp)
   ATP [cytosol] + H2O [cytosol] + Phosphatidylglycerol (dioctadecanoyl, n-C18:0) [cytosol] => ADP [cytosol] + H+ [cytosol] + Phosphatidylglycerol (dioctadecanoyl, n-C18:0) [periplasm] + Phosphate [cytosol]
   Genes: k141_60_35

108. Phosphatidylglycerol transport via ABC system (n-C18:1, periplasm) (PG181abcpp)
   ATP [cytosol] + H2O [cytosol] + Phosphatidylglycerol (dioctadec-11-enoyl, n-C18:1) [cytosol] => ADP [cytosol] + H+ [cytosol] + Phosphatidylglycerol (dioctadec-11-enoyl, n-C18:1) [periplasm] + Phosphate [cytosol]
   Genes: k141_60_35

109. Phosphatidylglycerophosphate transport via ABC system (n-C12:0, periplasm) (PGP120abcpp)
   ATP [cytosol] + H2O [cytosol] + Phosphatidylglycerophosphate (didodecanoyl, n-C12:0) [cytosol] => ADP [cytosol] + H+ [cytosol] + Phosphatidylglycerophosphate (didodecanoyl, n-C12:0) [periplasm] + Phosphate [cytosol]
   Genes: k141_60_35

110. Phosphatidylglycerophosphate transport via ABC system (n-C14:0, periplasm) (PGP140abcpp)
   ATP [cytosol] + H2O [cytosol] + Phosphatidylglycerophosphate (ditetradecanoyl, n-C14:0) [cytosol] => ADP [cytosol] + H+ [cytosol] + Phosphatidylglycerophosphate (ditetradecanoyl, n-C14:0) [periplasm] + Phosphate [cytosol]
   Genes: k141_60_35

111. Phosphatidylglycerophosphate transport via ABC system (n-C14:1, periplasm) (PGP141abcpp)
   ATP [cytosol] + H2O [cytosol] + Phosphatidylglycerophosphate (ditetradec-7-enoyl, n-C14:1) [cytosol] => ADP [cytosol] + H+ [cytosol] + Phosphatidylglycerophosphate (ditetradec-7-enoyl, n-C14:1) [periplasm] + Phosphate [cytosol]
   Genes: k141_60_35

112. Phosphatidylglycerophosphate transport via ABC system (n-C16:0, periplasm) (PGP160abcpp)
   ATP [cytosol] + H2O [cytosol] + Phosphatidylglycerophosphate (dihexadecanoyl, n-C16:0) [cytosol] => ADP [cytosol] + H+ [cytosol] + Phosphatidylglycerophosphate (dihexadecanoyl, n-C16:0) [periplasm] + Phosphate [cytosol]
   Genes: k141_60_35

113. Phosphatidylglycerophosphate transport via ABC system (n-C16:1, periplasm) (PGP161abcpp)
   ATP [cytosol] + H2O [cytosol] + Phosphatidylglycerophosphate (dihexadec-9-enoyl, n-C16:1) [cytosol] => ADP [cytosol] + H+ [cytosol] + Phosphatidylglycerophosphate (dihexadec-9-enoyl, n-C16:1) [periplasm] + Phosphate [cytosol]
   Genes: k141_60_35

114. Phosphatidylglycerophosphate transport via ABC system (n-C18:0, periplasm) (PGP180abcpp)
   ATP [cytosol] + H2O [cytosol] + Phosphatidylglycerophosphate (dioctadecanoyl, n-C18:0) [cytosol] => ADP [cytosol] + H+ [cytosol] + Phosphatidylglycerophosphate (dioctadecanoyl, n-C18:0) [periplasm] + Phosphate [cytosol]
   Genes: k141_60_35

115. Phosphatidylglycerophosphate transport via ABC system (n-C18:1, periplasm) (PGP181abcpp)
   ATP [cytosol] + H2O [cytosol] + Phosphatidylglycerophosphate (dioctadec-11-enoyl, n-C18:1) [cytosol] => ADP [cytosol] + H+ [cytosol] + Phosphatidylglycerophosphate (dioctadec-11-enoyl, n-C18:1) [periplasm] + Phosphate [cytosol]
   Genes: k141_60_35

116. Protoheme transport via ABC system  periplasm to cytosol (PHEME2abcpp)
   ATP [cytosol] + H2O [cytosol] + Protoheme [periplasm] => ADP [cytosol] + H+ [cytosol] + Protoheme [cytosol] + Phosphate [cytosol]
   Genes: k141_55_76

117. Phosphate transport in via three Na+ symporter (periplasm) (PIt7ipp)
   3 Sodium [periplasm] + Phosphate [periplasm] => 3 Sodium [cytosol] + Phosphate [cytosol]

118. Inorganic diphosphatase (one proton translocation) (periplasm) (PPA_1pp), EC 3.6.1.1
   H2O [cytosol] + Diphosphate [cytosol] => H+ [periplasm] + 2 Phosphate [cytosol]
   Genes: k141_59_46

119. L-Prolinylglycine (Pro-Gly) transport via ABC system (periplasm) (PROGLYabcpp)
   ATP [cytosol] + H2O [cytosol] + L-Prolinylglycine [periplasm] => ADP [cytosol] + H+ [cytosol] + Phosphate [cytosol] + L-Prolinylglycine [cytosol]
   Genes: k141_32_28

120. Putrescine transport via ABC system (periplasm) (PTRCabcpp), EC 3.6.3.31
   ATP [cytosol] + H2O [cytosol] + Putrescine [periplasm] => ADP [cytosol] + H+ [cytosol] + Phosphate [cytosol] + Putrescine [cytosol]
   Genes: k141_49_34 or k141_60_114

121. P methyltoluene passive diffusion (P_XYLtpp)
   P-methyltoluene [periplasm] => P-methyltoluene [cytosol]

122. R 3 Hydroxy acid transport diffusion C50   periplasm (RHA50tpp)
   3 Hydroxypentanoic acid [periplasm] <=> 3 Hydroxypentanoic acid [cytosol]

123. L-rhamnose transport via proton symport (periplasm) (RMNtpp)
   H+ [periplasm] + L-Rhamnose [periplasm] => H+ [cytosol] + L-Rhamnose [cytosol]
   Genes: k141_64_279

124. Salmochelin S4 transport via ABC system periplasm (SALCHS4abcpp)
   ATP [cytosol] + H2O [cytosol] + Salmochelin-S4 [cytosol] => ADP [cytosol] + H+ [cytosol] + Phosphate [cytosol] + Salmochelin-S4 [periplasm]
   Genes: k141_60_35

125. Sulfite transport via ABC system (periplasm) (SO3abcpp)
   ATP [cytosol] + H2O [cytosol] + Sulfite [periplasm] => ADP [cytosol] + H+ [cytosol] + Phosphate [cytosol] + Sulfite [cytosol]
   Genes: k141_32_28 or k141_59_202

126. Spermidine transport via ABC system (periplasm) (SPMDabcpp), EC 3.6.3.31
   ATP [cytosol] + H2O [cytosol] + Spermidine [periplasm] => ADP [cytosol] + H+ [cytosol] + Phosphate [cytosol] + Spermidine [cytosol]
   Genes: k141_49_34

127. Succinate transport via diffusion in (periplasm) (SUCCt1pp)
   Succinate [periplasm] <=> Succinate [cytosol]
   Genes: k141_5_6

128. Thymidine transport in via proton symport (periplasm) (THMDt2pp)
   H+ [periplasm] + Thymidine [periplasm] => H+ [cytosol] + Thymidine [cytosol]
   Genes: k141_67_31

129. L-threonine transport via ABC system (periplasm) (THRabcpp)
   ATP [cytosol] + H2O [cytosol] + L-Threonine [periplasm] => ADP [cytosol] + H+ [cytosol] + Phosphate [cytosol] + L-Threonine [cytosol]
   Genes: k141_38_180 or k141_7_19 or (k141_38_180 and k141_7_19)

130. Trinitrotoluene transport via diffusion  periplasm to cytosol  irreversible (TNTtpp)
   2 4 6 Trinitrotoluene [periplasm] => 2 4 6 Trinitrotoluene [cytosol]

131. Toluene transport via diffusion (TOLtpp)
   Toluene [periplasm] => Toluene [cytosol]

132. Tetracycline transport (TTRCYCt2pp)
   H+ [periplasm] + Tetracycline [periplasm] => H+ [cytosol] + Tetracycline [cytosol]

133. Urea transport via facilitate diffusion (periplasm) (UREAtpp)
   Urea [periplasm] <=> Urea [cytosol]

134. Uridine transport in via proton symport (periplasm) (URIt2pp)
   H+ [periplasm] + Uridine [periplasm] => H+ [cytosol] + Uridine [cytosol]
   Genes: k141_67_31

135. L-valine transport via ABC system (periplasm) (VALabcpp)
   ATP [cytosol] + H2O [cytosol] + L-Valine [periplasm] => ADP [cytosol] + H+ [cytosol] + Phosphate [cytosol] + L-Valine [cytosol]
   Genes: k141_38_180 or k141_56_161 or k141_7_19 or (k141_38_180 and k141_7_19) or (k141_60_110 and k141_7_19)

136. Xanthosine transport via proton symport (periplasm) (XTSNt2rpp)
   H+ [periplasm] + Xanthosine [periplasm] => H+ [cytosol] + Xanthosine [cytosol]
   Genes: k141_67_31

137. D-xylose transport in via proton symport (periplasm) (XYLt2pp)
   H+ [periplasm] + D-Xylose [periplasm] => H+ [cytosol] + D-Xylose [cytosol]
   Genes: k141_63_205

138. Zinc transport out via antiport (periplasm) (ZN2t4pp)
   H+ [periplasm] + Potassium [periplasm] + Zinc [cytosol] => H+ [cytosol] + Potassium [cytosol] + Zinc [periplasm]
   Genes: k141_12_28 or k141_63_71 or (k141_12_28 and k141_64_46) or (k141_63_71 and k141_64_46)

139. L-arabinose transport via ABC system (periplasm) (ARBabcpp), EC 3.6.3.17
   L-Arabinose [periplasm] + ATP [cytosol] + H2O [cytosol] => ADP [cytosol] + L-Arabinose [cytosol] + H+ [cytosol] + Phosphate [cytosol]
   Genes: k141_60_110

140. L-arabinose transport via proton antiport (periplasm) (ARBt3ipp)
   L-Arabinose [cytosol] + H+ [periplasm] => L-Arabinose [periplasm] + H+ [cytosol]
   Genes: k141_56_169

141. L-arabinose transport via proton symport (periplasm) (ARBt2rpp)
   L-Arabinose [periplasm] + H+ [periplasm] => L-Arabinose [cytosol] + H+ [cytosol]
   Genes: k141_35_19 or k141_63_205

142. Chromate transport via ABC system (periplasm) (CRO4abcpp)
   ATP [cytosol] + Chromate [periplasm] + H2O [cytosol] => ADP [cytosol] + Chromate [cytosol] + H+ [cytosol] + Phosphate [cytosol]
   Genes: k141_32_28 or k141_59_202

143. Chromate transport out via proton antiport (cytoplasm to periplasm) (CRO4t3pp)
   Chromate [cytosol] + H+ [periplasm] => Chromate [periplasm] + H+ [cytosol]
   Genes: k141_4_12 and k141_4_13

144. L-cysteine export via ABC system (cytoplasm to periplasm) (CYSabc2pp), EC 3.6.3.21
   ATP [cytosol] + L-Cysteine [cytosol] + H2O [cytosol] => ADP [cytosol] + L-Cysteine [periplasm] + H+ [cytosol] + Phosphate [cytosol]
   Genes: k141_60_35

145. L-cysteine uptake via ABC system (periplasm) (CYSabcpp), EC 3.6.3.21
   ATP [cytosol] + L-Cysteine [periplasm] + H2O [cytosol] => ADP [cytosol] + L-Cysteine [cytosol] + H+ [cytosol] + Phosphate [cytosol]
   Genes: k141_42_8

146. L-cysteine export via facilitated transport (CYStpp)
   L-Cysteine [cytosol] => L-Cysteine [periplasm]
   Genes: k141_59_208

147. D-arabinose transport via ABC system (periplasm) (DARBabcpp)
   D Arabinose [periplasm] + ATP [cytosol] + H2O [cytosol] => ADP [cytosol] + D Arabinose [cytosol] + H+ [cytosol] + Phosphate [cytosol]
   Genes: k141_60_110

148. D-arabinose transport via proton antiport (periplasm) (DARBt3ipp)
   D Arabinose [cytosol] + H+ [periplasm] => D Arabinose [periplasm] + H+ [cytosol]
   Genes: k141_56_169

149. D-arabinose transport via proton symport (periplasm) (DARBt2rpp)
   D Arabinose [periplasm] + H+ [periplasm] => D Arabinose [cytosol] + H+ [cytosol]
   Genes: k141_35_19 or k141_63_205

150. Iron (II) transport via ABC system (GTP) (periplasm) (FE2Gabcpp)
   Fe2+ [periplasm] + GTP [cytosol] + H2O [cytosol] => Fe2+ [cytosol] + GDP [cytosol] + H+ [cytosol] + Phosphate [cytosol]
   Genes: k141_49_44

151. Iron(II) transport out via antiport (periplasm) (FE2t4pp)
   Fe2+ [cytosol] + H+ [periplasm] + Potassium [periplasm] => Fe2+ [periplasm] + H+ [cytosol] + Potassium [cytosol]
   Genes: k141_12_28 or k141_63_71 or (k141_12_28 and k141_64_46) or (k141_63_71 and k141_64_46)

152. Formate transport via proton symport (uptake only, periplasm) (FORt2pp)
   Formate [periplasm] + H+ [periplasm] => Formate [cytosol] + H+ [cytosol]
   Genes: k141_59_169

153. Formate transport via diffusion (cytoplasm to periplasm) (FORtppi)
   Formate [cytosol] => Formate [periplasm]
   Genes: k141_59_169

154. Glycine betaine transport via ABC system (periplasm) (GLYBabcpp)
   ATP [cytosol] + Glycine betaine [periplasm] + H2O [cytosol] => ADP [cytosol] + Glycine betaine [cytosol] + H+ [cytosol] + Phosphate [cytosol]
   Genes: k141_42_77 or k141_49_34 or k141_7_19

155. Glycine betaine transport via proton antiport (periplasm) (GLYBt3pp)
   Glycine betaine [cytosol] + H+ [periplasm] => Glycine betaine [periplasm] + H+ [cytosol]

156. Glycine transport in via sodium symport (periplasm) (GLYt4pp)
   Glycine [periplasm] + Sodium [periplasm] => Glycine [cytosol] + Sodium [cytosol]
   Genes: k141_63_233

157. Glycine transport via facillitated diffusion (GLYtpp)
   Glycine [cytosol] <=> Glycine [periplasm]

158. Melibiose transport in via symport (periplasm) (MELIBt2pp)
   H+ [periplasm] + Melibiose [periplasm] => H+ [cytosol] + Melibiose [cytosol]

159. Melibiose transport in via antiport (periplasm) (MELIBt3ipp)
   H+ [periplasm] + Melibiose [cytosol] => H+ [cytosol] + Melibiose [periplasm]
   Genes: k141_56_169

Genes: k141_23_34, k141_60_118, k141_49_61, k141_49_62, k141_67_31, k141_32_28, k141_7_19, k141_38_180, k141_63_233, k141_60_110, k141_35_19, k141_63_205, k141_56_169, k141_49_34, k141_56_161, k141_5_6, k141_1_181, k141_12_28, k141_63_71, k141_64_46, k141_42_77, k141_59_202, k141_4_12, k141_4_13, k141_63_93, k141_38_143, k141_38_203, k141_60_35, k141_42_8, k141_59_208, k141_1_140, k141_38_73, k141_49_44, k141_59_169, k141_49_60, k141_23_16, k141_63_197, k141_63_198, k141_63_199, k141_38_120, k141_49_47, k141_64_279, k141_42_34, k141_37_2, k141_35_14, k141_55_76, k141_59_46, k141_60_114